Pyrimidine catabolism in an organism or community that the file does not name
Subsystem of universe_draft (cdanielmachado/carveme), a genome-scale metabolic model of an organism or community that the file does not name. It holds 17 reactions.
The model file names no subsystems; reactions are grouped by the subsystem or pathway that their identifiers have in BiGG, VMH, KEGG or MetaCyc, so a group may be only a fragment of its pathway.

- 2-Deoxy-D-ribose 1-phosphate + H2O <-> Phosphate + Deoxyribose in the cytosol. 2-deoxy-D-ribose 1-phosphate phosphorylase, no gene assigned.
- Pyruvate + 3aib D c <-> L-Alanine + 2-Methyl-3-oxopropanoate in the mitochondria. D-3-Amino-isobutanoate:pyruvate aminotransferase, mitochondrial (EC 2.6.1.40), no gene assigned.
- 2-Oxoglutarate + 3aib D c <-> L-Glutamate + 2-Methyl-3-oxopropanoate in the mitochondria. (R)-3-Amino-2-methylpropanoate:2-oxoglutarate aminotransferase EC:2.6.1.22, no gene assigned.
- 5,6-dihydrouracil + H2O <-> H+ + N-Carbamoyl-beta-alanine in the cytosol. Dihydropyrimidinase (5,6-dihydrouracil) (EC 3.5.2.2), no gene assigned.
- 2 H+ + H2O + N-Carbamoyl-beta-alanine <-> Beta-Alanine + CO2 + Ammonium in the cytosol. B-ureidopropionase (EC 3.5.1.6), no gene assigned.
- 5,6-dihydrouracil + NADP+ <-> H+ + NADPH + Uracil in the cytosol. Dihydrouracil dehydrogenase (NADP) (EC 1.3.1.2), no gene assigned.
- H2O + CTP <-> H+ + Phosphate + CDP in the extracellular space. CTP diphosphohydrolase Pyrimidine metabolism EC:3.6.1.5 (EC 3.6.1.15), no gene assigned.
- H2O + CDP <-> CMP + H+ + Phosphate in the extracellular space. CDP diphosphohydrolase Pyrimidine metabolism EC:3.6.1.5 (EC 3.6.1.6), no gene assigned.
- H2O + UTP <-> H+ + UMP + Diphosphate in the extracellular space. Uridine triphosphate pyrophosphohydrolase Pyrimidine metabolism EC:3.6.1.19 (EC 3.6.1.8, 3.6.1.9), no gene assigned.
- H+ + NADH + Thymine <-> NAD+ + 56dthm c in the mitochondria. 5,6-Dihydrothymine:NAD+ oxidoreductase Pyrimidine metabolism EC:1.3.1.1, no gene assigned.
- H2O + DGTP <-> DGMP + H+ + Diphosphate in the extracellular space. 2-Deoxyguanosine 5-triphosphate pyrophosphohydrolase Purine metabolism EC:3.6.1.19 (EC 3.6.1.-, 3.6.1.9), no gene assigned.
- H2O + DTTP <-> H+ + Phosphate + DTDP in the extracellular space. DTTP nucleotidohydrolase Pyrimidine metabolism EC:3.6.1.39 (EC 3.6.1.5), no gene assigned.
- H2O + DTDP <-> DTMP + H+ + Phosphate in the extracellular space. DTDP diphosphohydrolase Pyrimidine metabolism EC:3.6.1.5, no gene assigned.
- 2 H+ + H2O + 3uib c <-> CO2 + Ammonium + 3aib D c in the cytosol. Beta-ureidopropionase (D-3-amino-isobutanoate forming), no gene assigned.
- H2O + 56dthm c <-> H+ + 3uib c in the cytosol. Dihydropyrimidinase (dihydrothymine) (EC 3.5.2.2), no gene assigned.
- NADP+ + 56dthm c <-> H+ + NADPH + Thymine in the cytosol. Dihydrothymin dehydrogenase (NADP) (EC 1.3.1.2), no gene assigned.
- H+ + NADH + Thymine <-> NAD+ + 56dthm c in the cytosol. 5,6-Dihydrothymine:NAD+ oxidoreductase Pyrimidine metabolism EC:1.3.1.1, no gene assigned.